One subsystem of Achromobacter xylosoxidans GCA_025818255.1 (cristalzucsd/Achromobacter_xylosoxidans), a genome-scale metabolic model of Achromobacter xylosoxidans: 90 reactions and 35 genes.
The model file names no subsystems; reactions are grouped by the subsystem or pathway that their identifiers have in BiGG, VMH, KEGG or MetaCyc, so a group may be only a fragment of its pathway.

1. Acetate transport via diffusion (extracellular to periplasm)
   Acetate [extracellular] <-> Acetate [periplasm]
   Genes: G_MCV6905803__46__1 [MCV6905803.1]

2. L-glutamate transport via diffusion (extracellular to periplasm)
   L-Glutamate [extracellular] <-> L-Glutamate [periplasm]

3. Glycine transport via diffusion (extracellular to periplasm)
   Glycine [extracellular] <-> Glycine [periplasm]

4. Glycerol transport via diffusion (extracellular to periplasm)
   Glycerol [extracellular] <-> Glycerol [periplasm]

5. Proton transport via diffusion (extracellular to periplasm)
   H+ [extracellular] <-> H+ [periplasm]

6. H2O transport via diffusion (extracellular to periplasm)
   H2O [extracellular] <-> H2O [periplasm]

7. D-galactonate transport via diffusion (extracellular to periplasm)
   D-Galactonate [extracellular] <-> D-Galactonate [periplasm]
   Genes: G_MCV6904167__46__1 [MCV6904167.1] or G_MCV6906444__46__1 [MCV6906444.1] or G_MCV6901981__46__1 [MCV6901981.1]

8. D-glucosamine transport via diffusion (extracellular to periplasm)
   D-Glucosamine [extracellular] <-> D-Glucosamine [periplasm]

9. Gamma-butyrobetaine transport via diffusion (extracellular to periplasm)
   Gamma-butyrobetaine [extracellular] <-> Gamma-butyrobetaine [periplasm]
   Genes: G_MCV6904618__46__1 [MCV6904618.1]

10. L-lactate transport via diffusion (extracellular to periplasm)
   L-Lactate [extracellular] <-> L-Lactate [periplasm]

11. Hexanoate transport via diffusion (extracellular to periplasm)
   Hexanoate (n-C6:0) [extracellular] <-> Hexanoate (n-C6:0) [periplasm]

12. Hypoxanthine transport via diffusion (extracellular to periplasm)
   Hypoxanthine [extracellular] <-> Hypoxanthine [periplasm]

13. L-isoleucine transport via diffusion (extracellular to periplasm)
   L-Isoleucine [extracellular] <-> L-Isoleucine [periplasm]

14. Potassium transport via diffusion (extracellular to periplasm)
   Potassium [extracellular] <-> Potassium [periplasm]

15. D-gluconate transport via diffusion (extracellular to periplasm)
   D-Gluconate [extracellular] <-> D-Gluconate [periplasm]

16. L-glutamine transport via diffusion (extracellular to periplasm)
   L-Glutamine [extracellular] <-> L-Glutamine [periplasm]

17. Oxygen transport via diffusion (extracellular to periplasm)
   O2 [extracellular] <-> O2 [periplasm]

18. L-aspartate transport via diffusion (extracellular to periplasm)
   L-Aspartate [extracellular] <-> L-Aspartate [periplasm]

19. L-phenylalanine transport via diffusion (extracellular to periplasm)
   L-Phenylalanine [extracellular] <-> L-Phenylalanine [periplasm]

20. Phosphate transport via diffusion (extracellular to periplasm)
   Phosphate [extracellular] <-> Phosphate [periplasm]

21. L-lysine transport via diffusion (extracellular to periplasm)
   L-Lysine [extracellular] <-> L-Lysine [periplasm]

22. D-fructose transport via diffusion (extracellular to periplasm)
   D-Fructose [extracellular] <-> D-Fructose [periplasm]

23. Fumarate transport via diffusion (extracellular to periplasm)
   Fumarate [extracellular] <-> Fumarate [periplasm]

24. Iron (II) transport via diffusion (extracellular to periplasm)
   Fe2+ [extracellular] <-> Fe2+ [periplasm]
   Genes: G_MCV6902770__46__1 [MCV6902770.1] or G_MCV6904568__46__1 [MCV6904568.1]

25. Nitrite transport via diffusion (extracellular to periplasm)
   Nitrite [extracellular] <-> Nitrite [periplasm]
   Genes: G_MCV6903138__46__1 [MCV6903138.1] or G_MCV6903139__46__1 [MCV6903139.1]

26. Pantothenate transport via diffusion (extracellular to periplasm)
   (R)-Pantothenate [extracellular] <-> (R)-Pantothenate [periplasm]

27. Urea transport via diffusion (extracellular to periplasm)
   Urea [extracellular] <-> Urea [periplasm]

28. L-valine transport via diffusion (extracellular to periplasm)
   L-Valine [extracellular] <-> L-Valine [periplasm]

29. L-serine transport via diffusion (extracellular to periplasm)
   L-Serine [extracellular] <-> L-Serine [periplasm]

30. Nitric oxide transport via diffusion (extracellular to periplasm)
   Nitric oxide [extracellular] <-> Nitric oxide [periplasm]

31. Nitrious oxide transport via diffusion (extracellular to periplasm)
   Nitrous oxide [extracellular] <-> Nitrous oxide [periplasm]

32. Phenethylamine transport via diffusion (extracellular to periplasm)
   Phenethylamine [extracellular] <-> Phenethylamine [periplasm]

33. Sulfite transport via diffusion (extracellular to periplasm)
   Sulfite [extracellular] <-> Sulfite [periplasm]
   Genes: G_MCV6901200__46__1 [MCV6901200.1]

34. Sulfate transport via diffusion (extracellular to periplasm)
   Sulfate [extracellular] <-> Sulfate [periplasm]

35. Succinate transport via diffusion (extracellular to periplasm)
   Succinate [extracellular] <-> Succinate [periplasm]

36. Citrate transport via diffusion (extracellular to periplasm)
   Citrate [extracellular] <-> Citrate [periplasm]
   Genes: G_MCV6905079__46__1 [MCV6905079.1]

37. L-methionine transport via diffusion (extracellular to periplasm)
   L-Methionine [extracellular] <-> L-Methionine [periplasm]

38. Molybdate transport via diffusion (extracellular to periplasm)
   Molybdate [extracellular] <-> Molybdate [periplasm]
   Genes: G_MCV6903355__46__1 [MCV6903355.1]

39. Nickel transport via diffusion (extracellular to periplasm)
   Nickel [extracellular] <-> Nickel [periplasm]

40. Nicotinic acid transport via diffusion (extracellular to periplasm)
   Nicotinate [extracellular] <-> Nicotinate [periplasm]

41. Ammonia transport via diffusion (extracellular to periplasm)
   Ammonium [extracellular] <-> Ammonium [periplasm]

42. Hydrogen peroxide transport via diffusion (external)
   Hydrogen peroxide [extracellular] <-> Hydrogen peroxide [periplasm]

43. L-alanine transport via diffusion (extracellular to periplasm)
   L-Alanine [extracellular] <-> L-Alanine [periplasm]

44. L-ascorbate transport via diffusion (extracellular to periplasm)
   L-Ascorbate [extracellular] <-> L-Ascorbate [periplasm]

45. Butyrate transport via diffusion (extracellular to periplasm)
   Butyrate (n-C4:0) [extracellular] <-> Butyrate (n-C4:0) [periplasm]

46. Iron (III) transport via diffusion (extracellular to periplasm)
   Iron (Fe3+) [extracellular] <-> Iron (Fe3+) [periplasm]

47. Magnesium (Mg+2) transport via diffusion (extracellular to periplasm)
   Magnesium [extracellular] <-> Magnesium [periplasm]
   Genes: G_MCV6901237__46__1 [MCV6901237.1]

48. Zinc (Zn+2) transport via diffusion (extracellular to periplasm)
   Zinc [extracellular] <-> Zinc [periplasm]

49. Cadmium (Cd+2) transport via diffusion (extracellular to periplasm)
   Cadmium [extracellular] <-> Cadmium [periplasm]
   Genes: G_MCV6904793__46__1 [MCV6904793.1]

50. CO2 transport via diffusion (extracellular to periplasm)
   CO2 [extracellular] <-> CO2 [periplasm]

51. Cobalt (Co+2) transport via diffusion (extracellular to periplasm)
   Co2+ [extracellular] <-> Co2+ [periplasm]

52. Cytosine transport via diffusion (extracellular to periplasm)
   Cytosine [extracellular] <-> Cytosine [periplasm]

53. Xanthosine transport via diffusion (extracellular to periplasm)
   Xanthosine [extracellular] <-> Xanthosine [periplasm]
   Genes: G_MCV6902722__46__1 [MCV6902722.1]

54. L-cysteine transport via diffusion (extracellular to periplasm)
   L-Cysteine [extracellular] <-> L-Cysteine [periplasm]

55. H2s transport via diffusion (extracellular to periplasm)
   Hydrogen sulfide [extracellular] <-> Hydrogen sulfide [periplasm]

56. CMP transport via diffusion (extracellular to periplasm)
   CMP [extracellular] <-> CMP [periplasm]
   Genes: G_MCV6901133__46__1 [MCV6901133.1] or G_MCV6902979__46__1 [MCV6902979.1] or G_MCV6905999__46__1 [MCV6905999.1] or G_MCV6904460__46__1 [MCV6904460.1]

57. Copper (Cu+2) transport via diffusion (extracellular to periplasm)
   Copper [extracellular] <-> Copper [periplasm]

58. Chloride (Cl-1) transport via diffusion (extracellular to periplasm)
   Chloride [extracellular] <-> Chloride [periplasm]

59. Manganese (Mn+2) transport via diffusion (extracellular to periplasm)
   Manganese [extracellular] <-> Manganese [periplasm]

60. O-Acetyl-L-serine transport via diffusion (extracellular to periplasm)
   O-Acetyl-L-serine [extracellular] <-> O-Acetyl-L-serine [periplasm]
   Genes: G_MCV6904763__46__1 [MCV6904763.1] or G_MCV6904501__46__1 [MCV6904501.1]

61. Malate transport via diffusion (extracellular to periplasm)
   L-Malate [extracellular] <-> L-Malate [periplasm]

62. Thiamine transport via diffusion (extracellular to periplasm)
   Thiamin [extracellular] <-> Thiamin [periplasm]

63. L-proline transport via diffusion (extracellular to periplasm)
   L-Proline [extracellular] <-> L-Proline [periplasm]

64. L-asparagine transport via diffusion (extracellular to periplasm)
   L-Asparagine [extracellular] <-> L-Asparagine [periplasm]

65. Calcium (Ca+2) transport via diffusion (extracellular to periplasm), EC 3.6.3.8
   Calcium [extracellular] <-> Calcium [periplasm]

66. D-Malate transport via diffusion (extracellular to periplasm)
   D-Malate [extracellular] <-> D-Malate [periplasm]

67. Methanol transport via diffusion (extracellular to periplasm)
   Methanol [extracellular] <-> Methanol [periplasm]

68. Biotin transport via diffusion (extracellular to periplasm)
   Biotin [extracellular] <-> Biotin [periplasm]
   Genes: G_MCV6903618__46__1 [MCV6903618.1]

69. Pyridoxal transport via diffusion (extracellular)
   Pyridoxal [extracellular] <-> Pyridoxal [periplasm]

70. Nitrate transport via diffusion (extracellular to periplasm)
   Nitrate [extracellular] <-> Nitrate [periplasm]

71. Allantoin transport via diffusion (extracellular to periplasm)
   Allantoin [extracellular] <-> Allantoin [periplasm]

72. Ornithine transport via diffusion (extracellular to periplasm)
   Ornithine [extracellular] <-> Ornithine [periplasm]

73. (S)-Propane-1,2-diol transport via diffusion (extracellular to periplasm)
   (S)-Propane-1,2-diol [extracellular] <-> (S)-Propane-1,2-diol [periplasm]

74. Alpha-ketoglutarate transport via diffusion (extracellular to periplasm)
   2-Oxoglutarate [extracellular] <-> 2-Oxoglutarate [periplasm]

75. Propionate transport via diffusion
   Propionate (n-C3:0) [extracellular] <-> Propionate (n-C3:0) [periplasm]

76. L-threonine transport via diffusion (extracellular to periplasm)
   L-Threonine [extracellular] <-> L-Threonine [periplasm]

77. Acetoacetate transport via diffusion (extracellular to periplasm)
   Acetoacetate [extracellular] <-> Acetoacetate [periplasm]

78. Pyruvate transport via diffusion (extracellular to periplasm)
   Pyruvate [extracellular] <-> Pyruvate [periplasm]

79. Quinate transport via diffusion (extracellular to periplasm)
   Quinate [extracellular] <-> Quinate [periplasm]
   Genes: G_MCV6903151__46__1 [MCV6903151.1]

80. D-methionine transport via diffusion (extracellular to periplasm)
   D-Methionine [extracellular] <-> D-Methionine [periplasm]
   Genes: G_MCV6904999__46__1 [MCV6904999.1] or G_MCV6905054__46__1 [MCV6905054.1]

81. Adenine transport via diffusion (extracellular to periplasm)
   Adenine [extracellular] <-> Adenine [periplasm]
   Genes: G_MCV6901960__46__1 [MCV6901960.1]

82. L-galactonate transport via diffusion (extracellular to periplasm)
   L-Galactonate [extracellular] <-> L-Galactonate [periplasm]
   Genes: G_MCV6906229__46__1 [MCV6906229.1]

83. Sodium transport via diffusion (extracellular to periplasm)
   Sodium [extracellular] <-> Sodium [periplasm]
   Genes: G_MCV6905027__46__1 [MCV6905027.1]

84. Tetracycline transport via diffusion (extracellular to periplasm)
   Tetracycline [extracellular] <-> Tetracycline [periplasm]
   Genes: G_MCV6904941__46__1 [MCV6904941.1]

85. Superoxide anion transport via diffusion (extracellular to periplasm)
   Superoxide anion [extracellular] <-> Superoxide anion [periplasm]
   Genes: G_MCV6904110__46__1 [MCV6904110.1]

86. D-tartrate transport via diffusion (extracellular to periplasm)
   D-tartrate [extracellular] <-> D-tartrate [periplasm]
   Genes: G_MCV6904698__46__1 [MCV6904698.1]

87. Meso-2,6-Diaminoheptanedioate transport via diffusion (extracellular to periplasm)
   Meso-2,6-Diaminoheptanedioate [extracellular] <-> Meso-2,6-Diaminoheptanedioate [periplasm]
   Genes: G_MCV6902435__46__1 [MCV6902435.1]

88. Tungstate transport via diffusion (extracellular to periplasm)
   Tungstate [extracellular] <-> Tungstate [periplasm]
   Genes: G_MCV6904432__46__1 [MCV6904432.1]

89. L-histidine transport via diffusion (extracellular to periplasm)
   L-Histidine [extracellular] <-> L-Histidine [periplasm]
   Genes: G_MCV6904480__46__1 [MCV6904480.1]

90. Inositol transport via diffusion (extracellular to periplasm)
   Myo-Inositol [extracellular] <-> Myo-Inositol [periplasm]
   Genes: G_MCV6904476__46__1 [MCV6904476.1]

Subsystem: Transport, Outer Membrane Porin